Model Exported from COBRA Toolbox (Rimmi-K/chkn26): Lysine metabolism
Organism: an organism or community that the file does not name
17 reactions and 44 genes.

1. saccharopine dehydrogenase (NADP, L-lysine forming), mitochondrial, EC 1.5.1.8
   H+ + 2-Oxoglutarate + NADPH + L-lysinium(1+) → H2O + NADP+ + L-saccharopinate(1-)  (unknownCompartment5)
   Genes: 417757

2. N6-(L-1,3-Dicarboxypropyl)-L-lysine:NAD+ oxidoreductase; N6-(L-1,3-Dicarboxypropyl)-L-lysine:NAD+ oxidoreductase (L-glutamate-forming) Lysine degradation EC:1.5.1.9
   NAD+ + H2O + L-saccharopinate(1-) ⇌ H+ + NADH + L-glutamate(1-) + L-allysine  (unknownCompartment5)
   Genes: 417757

3. L-2-Aminoadipate-6-semialdehyde:NAD+ 6-oxidoreductase Lysine degradation EC:1.2.1.31
   NAD+ + H2O + L-allysine → 2 H+ + NADH + L-2-aminoadipate(1-)  (unknownCompartment5)
   Genes: 426812

4. L-2-Aminoadipate:2-oxoglutarate aminotransferase Lysine biosynthesis / Lysine degradation EC:2.6.1.39
   2-Oxoglutarate + L-2-aminoadipate(1-) ⇌ L-glutamate(1-) + 2-oxoadipate(2-)  (unknownCompartment5)
   Genes: 428728

5. 2-Oxoadipate:lipoamde 2-oxidoreductase(decarboxylating and acceptor-succinylating) Lysine degradation EC:1.2.4.2
   H+ + lipoamide + 2-oxoadipate(2-) → CO2 + S-Glutaryldihydrolipoamide  (unknownCompartment5)
   Genes: 426429 or 423618

6. 2-Oxoadipate:lipoamde 2-oxidoreductase(decarboxylating and acceptor-succinylating) (mitochondria), EC 2.3.1.61
   CoA + NAD+ + 2-oxoadipate(2-) → CO2 + NADH + glutaryl-CoA(5-)  (unknownCompartment5)
   Genes: 423357

7. L-2-Aminoadipate-6-semialdehyde:NAD+ 6-oxidoreductase Lysine degradation EC:1.2.1.31
   H2O + NAD+ + L-allysine → 2 H+ + NADH + L-2-aminoadipate(1-)  (cytosol)
   Genes: 426812

8. L-pipecolate oxidase, peroxisomal, EC 1.5.3.7
   O2 + L-pipecolic acid → Hydrogen peroxide + H+ + 1-piperideine-6-carboxylate  (unknownCompartment10)
   Genes: 771808

9. histone-lysine N-methyltransferase, nuclear, EC 2.1.1.43
   S-Adenosyl-L-methionine + Peptidyl-L-lysine → S-Adenosyl-L-homocysteine + Histone N6-methyl-L-lysine  (unknownCompartment6)
   Genes: 418866 or 422443 or 100859816 or 420078 or 426314 or 420437 or 417250 or 100857640 or 101747682 or 101748081 or 112529927 or 395847 or 414897 or 416214 or 416825 or 416851 or 417712 or 419478 or 420023 or 420404 or 420784 or 422897 or 423445 or 425064 or 425119 or 425846 or 421406 or 426314 or 426778 or 426800

10. histone-lysine N-methyltransferase, nuclear, EC 2.1.1.43
   S-Adenosyl-L-methionine + Histone N6-methyl-L-lysine → S-Adenosyl-L-homocysteine + Protein N6,N6-dimethyl-L-lysine  (unknownCompartment6)
   Genes: 418866 or 422443 or 100859816 or 420078 or 426314 or 420437 or 417250 or 100857640 or 101747682 or 101748081 or 112529927 or 395847 or 414897 or 416214 or 416825 or 416851 or 417712 or 419478 or 420023 or 420404 or 420784 or 422897 or 423445 or 425064 or 425119 or 425846 or 421406 or 426314 or 426778 or 426800

11. histone-lysine N-methyltransferase, nuclear, EC 2.1.1.43, 2.1.1.60
   S-Adenosyl-L-methionine + Protein N6,N6-dimethyl-L-lysine → S-Adenosyl-L-homocysteine + Protein N6,N6,N6-trimethyl-L-lysine  (unknownCompartment6)
   Genes: 418866 or 422443 or 100859816 or 420078 or 426314 or 420437 or 417250 or 100857640 or 101747682 or 101748081 or 112529927 or 395847 or 414897 or 416214 or 416825 or 416851 or 417712 or 419478 or 420023 or 420404 or 420784 or 422897 or 423445 or 425064 or 425119 or 425846 or 421406 or 426314 or 426778 or 426800

12. Procollagen-lysine 1, 2-oxoglutarate 5-dioxygenase, EC 1.14.11.4
   2-Oxoglutarate + O2 + Procollagen L-lysine → CO2 + erythro-5-hydroxy-L-lysinium(1+) + Succinate  (cytosol)
   Genes: 424882 or 419485

13. UDP-Alpha-D-Galactose:Procollagen-5-Hydroxy-L-Lysine D-Galactosyltransferase, EC 2.4.1.50
   UDP-D-galactose(2-) + erythro-5-hydroxy-L-lysinium(1+) → H+ + UDP + 5-(D-Galactosyloxy)-L-Lysine-Procollagen  (cytosol)
   Genes: 424447 or 425607

14. trimethyllysine dioxygenase, EC 1.14.11.8
   2-Oxoglutarate + O2 + N6,N6,N6-Trimethyl-L-lysine → CO2 + Succinate + 3-Hydroxy-N6,N6,N6-trimethyl-L-lysine  (unknownCompartment5)
   Genes: 422296

15. 4-trimethylaminobutyraldehyde dehydrogenase, EC 1.2.1.3
   H2O + NAD+ + 4-trimethylammoniobutanal → 2 H+ + NADH + 4-(trimethylammonio)butanoate  (cytosol)
   Genes: 424405 or 426812

16. 4-Trimethylammoniobutanoate,2-oxoglutarate:oxygen oxidoreductase (3-hydroxylating), EC 1.14.11.1
   2-Oxoglutarate + O2 + 4-(trimethylammonio)butanoate → CO2 + L-Carnitine + Succinate  (cytosol)
   Genes: 426932

17. 4-trimethylaminobutyraldehyde dehydrogenase, EC 1.2.1.3
   H2O + NAD+ + 4-trimethylammoniobutanal → 2 H+ + NADH + 4-(trimethylammonio)butanoate  (unknownCompartment9)
   Genes: 417615

Genes: 417757, 426812, 428728, 771808, 426429, 423618, 423357, 418866, 422443, 100859816, 420078, 426314, 420437, 417250, 100857640, 101747682, 101748081, 112529927, 395847, 414897, 416214, 416825, 416851, 417712, 419478, 420023, 420404, 420784, 422897, 423445, 425064, 425119, 425846, 421406, 426778, 426800, 424882, 419485, 424447, 425607, 422296, 424405, 426932, 417615